One subsystem of C_beijerinckii_791 (DriesClose/Validation-PaRMMoSaHN), a genome-scale metabolic model of an organism or community that the file does not name: 15 reactions and 12 genes.

reaction | equation | compartment | EC | gene rule | PMID
acetyl-CoA:L-serine O-acetyltransferase | Acetyl-CoA + L-Serine -> CoA + O-Acetyl-L-serine | cytosol | 2.3.1.30 | HFBJIN_03155 | -
O3-acetyl-L-serine:hydrogen-sulfide 2-amino-2-carboxyethyltransferase | O-Acetyl-L-serine + H2S -> Acetate + L-Cysteine | cytosol | 2.5.1.47 | HFBJIN_03150 or HFBJIN_03415 or HFBJIN_22395 | -
O3-Acetyl-L-serine acetate-lyase (adding hydrogen sulfide) | O-Acetyl-L-serine + H2S2O3 <-> H+ + Acetate + S-sulfocysteine | cytosol | 2.5.1.47 | HFBJIN_03150 or HFBJIN_03415 or HFBJIN_22395 | -
cysteine synthase (Selenide) | O-Acetyl-L-serine + Selenide <-> H+ + Acetate + L-Selenocysteine | cytosol | 2.5.1.47 | HFBJIN_03150 or HFBJIN_03415 or HFBJIN_22395 | -
L-Cysteine hydrogen-sulfide-lyase (deaminating; pyruvate-forming) | H2O + L-Cysteine -> H+ + Pyruvate + NH3 + H2S | cytosol | 4.4.1.1, 4.2.1.15 | HFBJIN_01355 or HFBJIN_01360 or HFBJIN_03310 or HFBJIN_03375 or HFBJIN_03410 or HFBJIN_04290 or HFBJIN_18215 | -
L-Cystine L-Cysteine-lyase (deaminating) | H2O + L-Cystine <-> Pyruvate + NH3 + Thiocysteine | cytosol | 4.4.1.1, 4.2.1.15 | HFBJIN_01355 or HFBJIN_01360 or HFBJIN_03310 or HFBJIN_03375 or HFBJIN_03410 or HFBJIN_04290 or HFBJIN_18215 | -
O3-Acetyl-L-serine acetate-lyase (adding hydrogen sulfide) | O-Acetyl-L-serine + Selenide -> H+ + Acetate + Selenocysteine | cytosol | 2.5.1.47 | HFBJIN_03150 or HFBJIN_03415 or HFBJIN_22395 | -
O3-acetyl-L-serine:thiosulfate 2-amino-2-carboxyethyltransferase (reducing, L-cysteine-forming) | O-Acetyl-L-serine + H2S2O3 + trdrd -> H+ + Acetate + L-Cysteine + Sulfite + trdox | cytosol | 2.5.1.49 | HFBJIN_01355 or HFBJIN_01360 or HFBJIN_03150 or HFBJIN_03310 or HFBJIN_03375 or HFBJIN_03410 or HFBJIN_03415 or HFBJIN_04290 or HFBJIN_18215 or HFBJIN_22395 | -
Cystathionine L-homocysteine-lyase (deaminating) | H2O + Cystathionine -> Pyruvate + NH3 + Homocysteine | cytosol | 4.4.1.13, 4.4.1.6, 4.4.1.8 | HFBJIN_01355 or HFBJIN_01360 or HFBJIN_03310 or HFBJIN_03410 or HFBJIN_04290 | -
5-Methyltetrahydropteroyltri-L-glutamate:L-homocysteine S-methyltransferase | Homocysteine + 5-Methyltetrahydropteroyltri-L-glutamate -> L-Methionine + Tetrahydropteroyltri-L-glutamate | cytosol | 2.1.1.14 | - | -
5-methyltetrahydropteroyltri-L-glutamate:L-selenohomocysteine Se-methyltransferase | 5-Methyltetrahydropteroyltri-L-glutamate + Selenohomocysteine <-> Tetrahydropteroyltri-L-glutamate + Selenomethionine | cytosol | 2.1.1.13 | HFBJIN_16100 | -
Selenocystathionine L-homocysteine-lyase (deaminating) | H2O + Selenocystathionine -> Pyruvate + NH3 + Selenohomocysteine | cytosol | 4.4.1.13, 4.4.1.6, 4.4.1.8 | HFBJIN_01355 or HFBJIN_01360 or HFBJIN_03310 or HFBJIN_03410 or HFBJIN_04290 | -
S-Alkyl-L-cysteine alkylthiol-lyase (deaminating) | H2O + H+ + S-Alkyl-L-cysteine -> Pyruvate + NH3 + Alkyl thiol | cytosol | 4.4.1.13, 4.4.1.6, 4.4.1.8 | HFBJIN_01355 or HFBJIN_01360 or HFBJIN_03310 or HFBJIN_03410 or HFBJIN_04290 | -
RS-CH2-CH(NH3+)COO- thiol-lyase (deaminating) | H2O + H+ + S-Aryl-L-cysteine -> Pyruvate + NH3 + RSH | cytosol | 4.4.1.13, 4.4.1.6, 4.4.1.8 | HFBJIN_01355 or HFBJIN_01360 or HFBJIN_03310 or HFBJIN_03410 or HFBJIN_04290 | -
L-cystathionine L-homocysteine-lyase (deaminating; pyruvate-forming) | H2O + (2R)-2-azaniumyl-4-{[(2R)-2-azaniumyl-2-carboxylatoethyl]sulfanyl}butanoate -> Pyruvate + NH3 + Homocysteine | cytosol | 4.4.1.13, 4.4.1.6, 4.4.1.8 | HFBJIN_01355 or HFBJIN_01360 or HFBJIN_03310 or HFBJIN_03410 or HFBJIN_04290 | -

Subsystem: seleno-amino acid biosynthesis (plants)